Pathway: Fatty acid metabolism - Stratiformator vulcanicus
KEGG pathway svp01212
Organism: Stratiformator vulcanicus (Prokaryotes > Bacteria > Planctomycetota > Stratiformator)
The steps and any description are KEGG's general ones. This genome's genes are matched to them by orthology.
Only part of this genome's gene assignments is listed here.
Class: Pathway map

Fatty acid biosynthesis, elongation (module M00083, complete in this genome):
1. Acetyl-[acyl-carrier protein] + Malonyl-[acyl-carrier protein] => Acetoacetyl-[acp]. Acetyl-[acyl-carrier protein] + Malonyl-[acyl-carrier protein] <=> Acetoacetyl-[acp] + CO2 + Acyl-carrier protein (R04355, EC 2.3.1.179). Catalysed by 3-oxoacyl-[acyl-carrier-protein] synthase II: fabF_1 (Pan189_17430), fabF_2 (Pan189_18040), fabF_3 (Pan189_20100), fabF_4 (Pan189_22280), fabF_5 (Pan189_32690), fabF_6 (Pan189_32700).
2. Acetoacetyl-[acp] => (3R)-3-Hydroxybutanoyl-[acyl-carrier protein]. (3R)-3-Hydroxybutanoyl-[acyl-carrier protein] + NADP+ <=> Acetoacetyl-[acp] + NADPH + H+ (R04533, EC 1.1.1.100). Catalysed by 3-oxoacyl-[acyl-carrier protein] reductase: fabG_1 (Pan189_18070), fabG_3 (Pan189_38090).
3. (3R)-3-Hydroxybutanoyl-[acyl-carrier protein] => But-2-enoyl-[acyl-carrier protein]. (3R)-3-Hydroxybutanoyl-[acyl-carrier protein] <=> But-2-enoyl-[acyl-carrier protein] + H2O (R04428, EC 4.2.1.59). Catalysed by 3-hydroxyacyl-[acyl-carrier-protein] dehydratase: fabZ_1 (Pan189_18050), fabZ_2 (Pan189_18080), fabZ_3 (Pan189_21640), fabZ_4 (Pan189_36930).
4. But-2-enoyl-[acyl-carrier protein] => Butyryl-[acp]. Butyryl-[acp] + NAD+ <=> But-2-enoyl-[acyl-carrier protein] + NADH + H+ (R04429, EC 1.3.1.9). Catalysed by enoyl-[acyl-carrier protein] reductase I: fabI_1 (Pan189_00250), fabI_2 (Pan189_22200). Alternatively: Butyryl-[acp] + NADP+ <=> But-2-enoyl-[acyl-carrier protein] + NADPH + H+ (R04430, EC 1.3.1.10). Catalysed by enoyl-[acyl-carrier protein] reductase I: fabI_1, fabI_2.
5. Butyryl-[acp] + Malonyl-[acyl-carrier protein] => 3-Oxohexanoyl-[acp]. Butyryl-[acp] + Malonyl-[acyl-carrier protein] <=> 3-Oxohexanoyl-[acp] + CO2 + Acyl-carrier protein (R04952, EC 2.3.1.179). Catalysed by 3-oxoacyl-[acyl-carrier-protein] synthase II: fabF_1, fabF_2, fabF_3, fabF_4, fabF_5, fabF_6.
6. 3-Oxohexanoyl-[acp] => (3R)-3-Hydroxyhexanoyl-[acyl-carrier protein]. (3R)-3-Hydroxyhexanoyl-[acyl-carrier protein] + NADP+ <=> 3-Oxohexanoyl-[acp] + NADPH + H+ (R04953, EC 1.1.1.100). Catalysed by 3-oxoacyl-[acyl-carrier protein] reductase: fabG_1, fabG_3.
7. (3R)-3-Hydroxyhexanoyl-[acyl-carrier protein] => trans-Hex-2-enoyl-[acp]. (3R)-3-Hydroxyhexanoyl-[acyl-carrier protein] <=> trans-Hex-2-enoyl-[acp] + H2O (R04954, EC 4.2.1.59). Catalysed by 3-hydroxyacyl-[acyl-carrier-protein] dehydratase: fabZ_1, fabZ_2, fabZ_3, fabZ_4.
8. trans-Hex-2-enoyl-[acp] => Hexanoyl-[acp]. Hexanoyl-[acp] + NAD+ <=> trans-Hex-2-enoyl-[acp] + NADH + H+ (R04955, EC 1.3.1.9). Catalysed by enoyl-[acyl-carrier protein] reductase I: fabI_1, fabI_2. Alternatively: Hexanoyl-[acp] + NADP+ <=> trans-Hex-2-enoyl-[acp] + NADPH + H+ (R04956, EC 1.3.1.10). Catalysed by enoyl-[acyl-carrier protein] reductase I: fabI_1, fabI_2.
9. Hexanoyl-[acp] + Malonyl-[acyl-carrier protein] => 3-Oxooctanoyl-[acp]. Hexanoyl-[acp] + Malonyl-[acyl-carrier protein] <=> 3-Oxooctanoyl-[acp] + CO2 + Acyl-carrier protein (R04957, EC 2.3.1.179). Catalysed by 3-oxoacyl-[acyl-carrier-protein] synthase II: fabF_1, fabF_2, fabF_3, fabF_4, fabF_5, fabF_6.
10. 3-Oxooctanoyl-[acp] => (3R)-3-Hydroxyoctanoyl-[acyl-carrier protein]. (3R)-3-Hydroxyoctanoyl-[acyl-carrier protein] + NADP+ <=> 3-Oxooctanoyl-[acp] + NADPH + H+ (R04536, EC 1.1.1.100). Catalysed by 3-oxoacyl-[acyl-carrier protein] reductase: fabG_1, fabG_3.
11. (3R)-3-Hydroxyoctanoyl-[acyl-carrier protein] => trans-Oct-2-enoyl-[acp]. (3R)-3-Hydroxyoctanoyl-[acyl-carrier protein] <=> trans-Oct-2-enoyl-[acp] + H2O (R04537, EC 4.2.1.59). Catalysed by 3-hydroxyacyl-[acyl-carrier-protein] dehydratase: fabZ_1, fabZ_2, fabZ_3, fabZ_4.
12. trans-Oct-2-enoyl-[acp] => Octanoyl-[acp]. Octanoyl-[acp] + NAD+ <=> trans-Oct-2-enoyl-[acp] + NADH + H+ (R04958, EC 1.3.1.9). Catalysed by enoyl-[acyl-carrier protein] reductase I: fabI_1, fabI_2. Alternatively: Octanoyl-[acp] + NADP+ <=> trans-Oct-2-enoyl-[acp] + NADPH + H+ (R04959, EC 1.3.1.10). Catalysed by enoyl-[acyl-carrier protein] reductase I: fabI_1, fabI_2.
13. Octanoyl-[acp] + Malonyl-[acyl-carrier protein] => 3-Oxodecanoyl-[acp]. Octanoyl-[acp] + Malonyl-[acyl-carrier protein] <=> 3-Oxodecanoyl-[acp] + CO2 + Acyl-carrier protein (R04960, EC 2.3.1.179). Catalysed by 3-oxoacyl-[acyl-carrier-protein] synthase II: fabF_1, fabF_2, fabF_3, fabF_4, fabF_5, fabF_6.
14. 3-Oxodecanoyl-[acp] => (3R)-3-Hydroxydecanoyl-[acyl-carrier protein]. (3R)-3-Hydroxydecanoyl-[acyl-carrier protein] + NADP+ <=> 3-Oxodecanoyl-[acp] + NADPH (R04534, EC 1.1.1.100). Catalysed by 3-oxoacyl-[acyl-carrier protein] reductase: fabG_1, fabG_3.
15. (3R)-3-Hydroxydecanoyl-[acyl-carrier protein] => trans-Dec-2-enoyl-[acp]. (3R)-3-Hydroxydecanoyl-[acyl-carrier protein] <=> trans-Dec-2-enoyl-[acp] + H2O (R04535, EC 4.2.1.59). Catalysed by 3-hydroxyacyl-[acyl-carrier-protein] dehydratase: fabZ_1, fabZ_2, fabZ_3, fabZ_4.
16. trans-Dec-2-enoyl-[acp] => Decanoyl-[acp]. Decanoyl-[acp] + NAD+ <=> trans-Dec-2-enoyl-[acp] + NADH + H+ (R04961, EC 1.3.1.9). Catalysed by enoyl-[acyl-carrier protein] reductase I: fabI_1, fabI_2. Alternatively: Decanoyl-[acp] + NADP+ <=> trans-Dec-2-enoyl-[acp] + NADPH + H+ (R04962, EC 1.3.1.10). Catalysed by enoyl-[acyl-carrier protein] reductase I: fabI_1, fabI_2.
17. Decanoyl-[acp] + Malonyl-[acyl-carrier protein] => 3-Oxododecanoyl-[acp]. Decanoyl-[acp] + Malonyl-[acyl-carrier protein] <=> 3-Oxododecanoyl-[acp] + CO2 + Acyl-carrier protein (R04963, EC 2.3.1.179). Catalysed by 3-oxoacyl-[acyl-carrier-protein] synthase II: fabF_1, fabF_2, fabF_3, fabF_4, fabF_5, fabF_6.
18. 3-Oxododecanoyl-[acp] => (3R)-3-Hydroxydodecanoyl-[acyl-carrier protein]. (3R)-3-Hydroxydodecanoyl-[acyl-carrier protein] + NADP+ <=> 3-Oxododecanoyl-[acp] + NADPH + H+ (R04964, EC 1.1.1.100). Catalysed by 3-oxoacyl-[acyl-carrier protein] reductase: fabG_1, fabG_3.
19. (3R)-3-Hydroxydodecanoyl-[acyl-carrier protein] => trans-Dodec-2-enoyl-[acp]. (3R)-3-Hydroxydodecanoyl-[acyl-carrier protein] <=> trans-Dodec-2-enoyl-[acp] + H2O (R04965, EC 4.2.1.59). Catalysed by 3-hydroxyacyl-[acyl-carrier-protein] dehydratase: fabZ_1, fabZ_2, fabZ_3, fabZ_4.
20. trans-Dodec-2-enoyl-[acp] => Dodecanoyl-[acyl-carrier protein]. Dodecanoyl-[acyl-carrier protein] + NAD+ <=> trans-Dodec-2-enoyl-[acp] + NADH + H+ (R04724, EC 1.3.1.9). Catalysed by enoyl-[acyl-carrier protein] reductase I: fabI_1, fabI_2. Alternatively: Dodecanoyl-[acyl-carrier protein] + NADP+ <=> trans-Dodec-2-enoyl-[acp] + NADPH + H+ (R04725, EC 1.3.1.10). Catalysed by enoyl-[acyl-carrier protein] reductase I: fabI_1, fabI_2.
21. Dodecanoyl-[acyl-carrier protein] + Malonyl-[acyl-carrier protein] => 3-Oxotetradecanoyl-[acp]. Dodecanoyl-[acyl-carrier protein] + Malonyl-[acyl-carrier protein] <=> 3-Oxotetradecanoyl-[acp] + CO2 + Acyl-carrier protein (R04726, EC 2.3.1.179). Catalysed by 3-oxoacyl-[acyl-carrier-protein] synthase II: fabF_1, fabF_2, fabF_3, fabF_4, fabF_5, fabF_6.
22. 3-Oxotetradecanoyl-[acp] => (3R)-3-Hydroxytetradecanoyl-[acyl-carrier protein]. (3R)-3-Hydroxytetradecanoyl-[acyl-carrier protein] + NADP+ <=> 3-Oxotetradecanoyl-[acp] + NADPH + H+ (R04566, EC 1.1.1.100). Catalysed by 3-oxoacyl-[acyl-carrier protein] reductase: fabG_1, fabG_3.
23. (3R)-3-Hydroxytetradecanoyl-[acyl-carrier protein] => trans-Tetradec-2-enoyl-[acp]. (3R)-3-Hydroxytetradecanoyl-[acyl-carrier protein] <=> trans-Tetradec-2-enoyl-[acp] + H2O (R04568, EC 4.2.1.59). Catalysed by 3-hydroxyacyl-[acyl-carrier-protein] dehydratase: fabZ_1, fabZ_2, fabZ_3, fabZ_4.
24. trans-Tetradec-2-enoyl-[acp] => Tetradecanoyl-[acp]. Tetradecanoyl-[acp] + NAD+ <=> trans-Tetradec-2-enoyl-[acp] + NADH + H+ (R04966, EC 1.3.1.9). Catalysed by enoyl-[acyl-carrier protein] reductase I: fabI_1, fabI_2. Alternatively: Tetradecanoyl-[acp] + NADP+ <=> trans-Tetradec-2-enoyl-[acp] + NADPH + H+ (R04967, EC 1.3.1.10). Catalysed by enoyl-[acyl-carrier protein] reductase I: fabI_1, fabI_2.
25. Tetradecanoyl-[acp] + Malonyl-[acyl-carrier protein] => 3-Oxohexadecanoyl-[acp]. Tetradecanoyl-[acp] + Malonyl-[acyl-carrier protein] <=> 3-Oxohexadecanoyl-[acp] + CO2 + Acyl-carrier protein (R04968, EC 2.3.1.179). Catalysed by 3-oxoacyl-[acyl-carrier-protein] synthase II: fabF_1, fabF_2, fabF_3, fabF_4, fabF_5, fabF_6.
26. 3-Oxohexadecanoyl-[acp] => (3R)-3-Hydroxypalmitoyl-[acyl-carrier protein]. (3R)-3-Hydroxypalmitoyl-[acyl-carrier protein] + NADP+ <=> 3-Oxohexadecanoyl-[acp] + NADPH + H+ (R04543, EC 1.1.1.100). Catalysed by 3-oxoacyl-[acyl-carrier protein] reductase: fabG_1, fabG_3.
27. (3R)-3-Hydroxypalmitoyl-[acyl-carrier protein] => trans-Hexadec-2-enoyl-[acp]. (3R)-3-Hydroxypalmitoyl-[acyl-carrier protein] <=> trans-Hexadec-2-enoyl-[acp] + H2O (R04544, EC 4.2.1.59). Catalysed by 3-hydroxyacyl-[acyl-carrier-protein] dehydratase: fabZ_1, fabZ_2, fabZ_3, fabZ_4.
28. trans-Hexadec-2-enoyl-[acp] => Hexadecanoyl-[acp]. Hexadecanoyl-[acp] + NAD+ <=> trans-Hexadec-2-enoyl-[acp] + NADH + H+ (R04969, EC 1.3.1.9). Catalysed by enoyl-[acyl-carrier protein] reductase I: fabI_1, fabI_2. Alternatively: Hexadecanoyl-[acp] + NADP+ <=> trans-Hexadec-2-enoyl-[acp] + NADPH + H+ (R04970, EC 1.3.1.10). Catalysed by enoyl-[acyl-carrier protein] reductase I: fabI_1, fabI_2.

Fatty acid biosynthesis, initiation (module M00082, complete in this genome):
1. Acetyl-CoA => Malonyl-CoA. ATP + Acetyl-CoA + HCO3- <=> ADP + Orthophosphate + Malonyl-CoA (R00742, EC 6.4.1.2). Catalysed by acetyl-CoA carboxylase, biotin carboxylase subunit: accC (Pan189_15720); acetyl-CoA carboxylase carboxyl transferase subunit alpha: accA (Pan189_35450); acetyl-CoA carboxylase carboxyl transferase subunit beta: accD (Pan189_22100); acetyl-CoA carboxylase biotin carboxyl carrier protein: accB (Pan189_15730).
2. Malonyl-CoA => Malonyl-[acyl-carrier protein]. Malonyl-CoA + Acyl-carrier protein <=> CoA + Malonyl-[acyl-carrier protein] (R01626, EC 2.3.1.39). Catalysed by [acyl-carrier-protein] S-malonyltransferase: fabD (Pan189_32670).
3. From the substrate of step 1: Acetyl-CoA => Acetyl-[acyl-carrier protein]. Reaction R01624.
4. Acetyl-[acyl-carrier protein] + Malonyl-[acyl-carrier protein] => Acetoacetyl-[acp]. Reaction R04355 (fabF_1, fabF_2, fabF_3, fabF_4, fabF_5, fabF_6), as in step 1 of module M00083.
- Alternative to steps 3-4: Acetyl-CoA + Malonyl-[acyl-carrier protein] => Acetoacetyl-[acp]. Acetyl-CoA + Malonyl-[acyl-carrier protein] <=> Acetoacetyl-[acp] + CoA + CO2 (R10707, EC 2.3.1.180). Catalysed by 3-oxoacyl-[acyl-carrier-protein] synthase III: Pan189_23930, fabH_2 (Pan189_38910).

beta-Oxidation (module M00087, partly present):
1. Palmitoyl-CoA => trans-Hexadec-2-enoyl-CoA. Reaction R01279.
2. trans-Hexadec-2-enoyl-CoA <=> (S)-3-Hydroxyhexadecanoyl-CoA. (S)-3-Hydroxyhexadecanoyl-CoA <=> trans-Hexadec-2-enoyl-CoA + H2O (R04738, EC 4.2.1.17). Catalysed by 3-hydroxyacyl-CoA dehydrogenase / enoyl-CoA hydratase / 3-hydroxybutyryl-CoA epimerase: fadJ (Pan189_01340).
3. (S)-3-Hydroxyhexadecanoyl-CoA <=> 3-Oxopalmitoyl-CoA. (S)-3-Hydroxyhexadecanoyl-CoA + NAD+ <=> 3-Oxopalmitoyl-CoA + NADH + H+ (R04737, EC 1.1.1.35). Catalysed by 3-hydroxyacyl-CoA dehydrogenase / enoyl-CoA hydratase / 3-hydroxybutyryl-CoA epimerase: fadJ.
4. 3-Oxopalmitoyl-CoA <=> Tetradecanoyl-CoA + Acetyl-CoA. Tetradecanoyl-CoA + Acetyl-CoA <=> CoA + 3-Oxopalmitoyl-CoA (R03991, EC 2.3.1.16). Catalysed by acetyl-CoA acyltransferase: thlA (Pan189_01350).
5. Tetradecanoyl-CoA => trans-Tetradec-2-enoyl-CoA. Reaction R03990.
6. trans-Tetradec-2-enoyl-CoA <=> (S)-3-Hydroxytetradecanoyl-CoA. (S)-3-Hydroxytetradecanoyl-CoA <=> trans-Tetradec-2-enoyl-CoA + H2O (R04740, EC 4.2.1.17). Catalysed by 3-hydroxyacyl-CoA dehydrogenase / enoyl-CoA hydratase / 3-hydroxybutyryl-CoA epimerase: fadJ.
7. (S)-3-Hydroxytetradecanoyl-CoA <=> 3-Oxotetradecanoyl-CoA. (S)-3-Hydroxytetradecanoyl-CoA + NAD+ <=> 3-Oxotetradecanoyl-CoA + NADH (R04739, EC 1.1.1.35). Catalysed by 3-hydroxyacyl-CoA dehydrogenase / enoyl-CoA hydratase / 3-hydroxybutyryl-CoA epimerase: fadJ.
8. 3-Oxotetradecanoyl-CoA <=> Lauroyl-CoA + Acetyl-CoA. Lauroyl-CoA + Acetyl-CoA <=> CoA + 3-Oxotetradecanoyl-CoA (R03858, EC 2.3.1.16). Catalysed by acetyl-CoA acyltransferase: thlA.
9. Lauroyl-CoA => 2-trans-Dodecenoyl-CoA. Reaction R03857.
10. 2-trans-Dodecenoyl-CoA <=> (S)-3-Hydroxydodecanoyl-CoA. (S)-3-Hydroxydodecanoyl-CoA <=> 2-trans-Dodecenoyl-CoA + H2O (R04170, EC 4.2.1.17). Catalysed by 3-hydroxyacyl-CoA dehydrogenase / enoyl-CoA hydratase / 3-hydroxybutyryl-CoA epimerase: fadJ.
11. (S)-3-Hydroxydodecanoyl-CoA <=> 3-Oxododecanoyl-CoA. (S)-3-Hydroxydodecanoyl-CoA + NAD+ <=> 3-Oxododecanoyl-CoA + NADH + H+ (R04741, EC 1.1.1.35). Catalysed by 3-hydroxyacyl-CoA dehydrogenase / enoyl-CoA hydratase / 3-hydroxybutyryl-CoA epimerase: fadJ.
12. 3-Oxododecanoyl-CoA <=> Decanoyl-CoA + Acetyl-CoA. Decanoyl-CoA + Acetyl-CoA <=> CoA + 3-Oxododecanoyl-CoA (R04742, EC 2.3.1.16). Catalysed by acetyl-CoA acyltransferase: thlA.
13. Decanoyl-CoA => trans-Dec-2-enoyl-CoA. Reaction R04754.
14. trans-Dec-2-enoyl-CoA <=> (S)-Hydroxydecanoyl-CoA. (S)-Hydroxydecanoyl-CoA <=> trans-Dec-2-enoyl-CoA + H2O (R04744, EC 4.2.1.17). Catalysed by 3-hydroxyacyl-CoA dehydrogenase / enoyl-CoA hydratase / 3-hydroxybutyryl-CoA epimerase: fadJ.
15. (S)-Hydroxydecanoyl-CoA <=> 3-Oxodecanoyl-CoA. Reaction R04743.
16. 3-Oxodecanoyl-CoA <=> Octanoyl-CoA + Acetyl-CoA. Octanoyl-CoA + Acetyl-CoA <=> CoA + 3-Oxodecanoyl-CoA (R03778, EC 2.3.1.16). Catalysed by acetyl-CoA acyltransferase: thlA.
17. Octanoyl-CoA => trans-Oct-2-enoyl-CoA. Reaction R03777.
18. trans-Oct-2-enoyl-CoA <=> (S)-3-Hydroxyoctanoyl-CoA. (S)-3-Hydroxyoctanoyl-CoA <=> trans-Oct-2-enoyl-CoA + H2O (R04746, EC 4.2.1.17). Catalysed by 3-hydroxyacyl-CoA dehydrogenase / enoyl-CoA hydratase / 3-hydroxybutyryl-CoA epimerase: fadJ.
19. (S)-3-Hydroxyoctanoyl-CoA <=> 3-Oxooctanoyl-CoA. (S)-3-Hydroxyoctanoyl-CoA + NAD+ <=> 3-Oxooctanoyl-CoA + NADH + H+ (R04745, EC 1.1.1.35). Catalysed by 3-hydroxyacyl-CoA dehydrogenase / enoyl-CoA hydratase / 3-hydroxybutyryl-CoA epimerase: fadJ.
20. 3-Oxooctanoyl-CoA <=> Hexanoyl-CoA + Acetyl-CoA. Hexanoyl-CoA + Acetyl-CoA <=> CoA + 3-Oxooctanoyl-CoA (R04747, EC 2.3.1.16). Catalysed by acetyl-CoA acyltransferase: thlA.
21. Hexanoyl-CoA => trans-Hex-2-enoyl-CoA. Hexanoyl-CoA + FAD <=> trans-Hex-2-enoyl-CoA + FADH2 (R04751, EC 1.3.8.1). Catalysed by butyryl-CoA dehydrogenase: mmgC (Pan189_01330).
22. trans-Hex-2-enoyl-CoA <=> (S)-Hydroxyhexanoyl-CoA. (S)-Hydroxyhexanoyl-CoA <=> trans-Hex-2-enoyl-CoA + H2O (R04749, EC 4.2.1.17). Catalysed by 3-hydroxyacyl-CoA dehydrogenase / enoyl-CoA hydratase / 3-hydroxybutyryl-CoA epimerase: fadJ.
23. (S)-Hydroxyhexanoyl-CoA <=> 3-Oxohexanoyl-CoA. (S)-Hydroxyhexanoyl-CoA + NAD+ <=> 3-Oxohexanoyl-CoA + NADH + H+ (R04748, EC 1.1.1.35). Catalysed by 3-hydroxyacyl-CoA dehydrogenase / enoyl-CoA hydratase / 3-hydroxybutyryl-CoA epimerase: fadJ.
24. 3-Oxohexanoyl-CoA <=> Butanoyl-CoA + Acetyl-CoA. Acetyl-CoA + Butanoyl-CoA <=> CoA + 3-Oxohexanoyl-CoA (R01177, EC 2.3.1.16, 2.3.1.9). Catalysed by acetyl-CoA C-acetyltransferase: thlA.
25. Butanoyl-CoA <=> Crotonoyl-CoA. Butanoyl-CoA + FAD <=> FADH2 + Crotonoyl-CoA (R01175, EC 1.3.8.1). Catalysed by butyryl-CoA dehydrogenase: mmgC.
26. Crotonoyl-CoA <=> (S)-3-Hydroxybutanoyl-CoA. (S)-3-Hydroxybutanoyl-CoA <=> Crotonoyl-CoA + H2O (R03026, EC 4.2.1.17). Catalysed by 3-hydroxyacyl-CoA dehydrogenase / enoyl-CoA hydratase / 3-hydroxybutyryl-CoA epimerase: fadJ.
27. (S)-3-Hydroxybutanoyl-CoA <=> Acetoacetyl-CoA. (S)-3-Hydroxybutanoyl-CoA + NAD+ <=> Acetoacetyl-CoA + NADH + H+ (R01975, EC 1.1.1.35). Catalysed by 3-hydroxyacyl-CoA dehydrogenase / enoyl-CoA hydratase / 3-hydroxybutyryl-CoA epimerase: fadJ.
28. Acetoacetyl-CoA <=> Acetyl-CoA. 2 Acetyl-CoA <=> CoA + Acetoacetyl-CoA (R00238, EC 2.3.1.16, 2.3.1.9). Catalysed by acetyl-CoA C-acetyltransferase: thlA.

Further reactions:
- Hexadecanoic acid => Palmitoyl-CoA. ATP + Hexadecanoic acid + CoA <=> AMP + Palmitoyl-CoA + Diphosphate (R01280, EC 6.2.1.3). Catalysed by long-chain-fatty-acid---CoA ligase: lcfB (Pan189_01360).
- Hexadecanoyl-[acp] => 3-Oxostearoyl-[acp]. Hexadecanoyl-[acp] + Malonyl-[acyl-carrier protein] <=> 3-Oxostearoyl-[acp] + Acyl-carrier protein + CO2 (R07762, EC 2.3.1.179). Catalysed by 3-oxoacyl-[acyl-carrier-protein] synthase II: fabF_1, fabF_2, fabF_3, fabF_4, fabF_5, fabF_6.
- 3-Oxostearoyl-[acp] => (3R)-3-Hydroxyoctadecanoyl-[acyl-carrier protein]. 3-Oxostearoyl-[acp] + NADPH + H+ <=> (3R)-3-Hydroxyoctadecanoyl-[acyl-carrier protein] + NADP+ (R07763, EC 1.1.1.100). Catalysed by 3-oxoacyl-[acyl-carrier protein] reductase: fabG_1, fabG_3.
- (3R)-3-Hydroxyoctadecanoyl-[acyl-carrier protein] => (2E)-Octadecenoyl-[acp]. (3R)-3-Hydroxyoctadecanoyl-[acyl-carrier protein] <=> (2E)-Octadecenoyl-[acp] + H2O (R07764, EC 2.3.1.-, 4.2.1.-). Catalysed by 3-hydroxyacyl-[acyl-carrier-protein] dehydratase: fabZ_1, fabZ_2, fabZ_3, fabZ_4.
- (2E)-Octadecenoyl-[acp] => Octadecanoyl-[acyl-carrier protein]. (2E)-Octadecenoyl-[acp] + NADH + H+ <=> Octadecanoyl-[acyl-carrier protein] + NAD+ (R07765, EC 1.3.1.9). Catalysed by enoyl-[acyl-carrier protein] reductase I: fabI_1, fabI_2.

Modules complete in this genome:
- beta-Oxidation, acyl-CoA synthesis (M00086)
- Fatty acid biosynthesis, initiation (M00082)
- Fatty acid biosynthesis, elongation (M00083)
